hypotaurine degradation in an organism or community that the file does not name
Subsystem of Faecimonas_intestinavium_corn_gapFilled_adapted (ParkinsonLab/Chicken_microbiome), a genome-scale metabolic model of an organism or community that the file does not name. It holds 23 reactions and 2 genes.

- H2O + NADP + 2,5-Dioxopentanoate <-> 2 H+ + NADPH + 2-Oxoglutarate in the cytosol. 2,5-dioxopentanoate:NADP+ 5-oxidoreductase (EC 1.2.1.26), encoded by k141_595_5777_7201.
- H2O + NAD + Acetaldehyde -> 2 H+ + NADH + Acetate in the cytosol. Acetaldehyde:NAD+ oxidoreductase (EC 1.2.1.5), encoded by k141_595_5777_7201.
- 2 H+ + NADH + beta-Alanine <-> H2O + NAD + 3-Aminopropanal in the cytosol. 3-aminopropanal:NAD+ oxidoreductase (EC 1.2.1.5), encoded by k141_595_5777_7201.
- H2O + NAD + D-Glyceraldehyde -> 2 H+ + NADH + Glycerate in the cytosol. D-Glyceraldehyde:NAD+ oxidoreductase (EC 1.2.1.3, 1.1.1.70), encoded by k141_595_5765_7198.
- H2O + NADP + 4-Aminobutanal -> 2 H+ + NADPH + GABA in the cytosol. 4-Aminobutyraldehyde:NAD+ oxidoreductase (EC 1.2.1.3, 1.1.1.70), encoded by k141_595_5765_7198.
- H2O + NAD + 4-Aminobutanal -> 2 H+ + NADH + GABA in the cytosol. 4-aminobutanal:NAD+ 1-oxidoreductase (EC 1.2.1.19, 1.5.1.35), encoded by k141_595_5777_7201.
- H2O + NAD + Indoleacetaldehyde <-> 2 H+ + NADH + Indoleacetate in the cytosol. Indole-3-acetaldehyde:NAD+ oxidoreductase (EC 1.2.1.3, 1.1.1.70), encoded by k141_595_5765_7198.
- H2O + NAD + 2-Propyn-1-al <-> 2 H+ + NADH + Propynoate in the cytosol. 2-Propyn-1-al:NAD+ oxidoreductase (EC 1.2.1.3, 1.1.1.70), encoded by k141_595_5765_7198.
- 2 H2O + NAD + Glucurone -> 3 H+ + NADH + D-Glucarate in the cytosol. D-Glucuronolactone:NAD+ oxidoreductase (EC 1.2.1.3, 1.1.1.70), encoded by k141_595_5765_7198.
- H2O + NAD + 4-Trimethylammoniobutanal <-> 2 H+ + NADH + gamma-butyrobetaine in the cytosol. 4-Trimethylammoniobutanal:NAD+ 1-oxidoreductase (EC 1.2.1.3, 1.1.1.70), encoded by k141_595_5765_7198.
- H2O + NAD + Protocatechuatealdehyde <-> 2 H+ + NADH + Homoprotocatechuate in the cytosol. 3,4-Dihydroxyphenylacetaldehyde:NAD+ oxidoreductase (EC 1.2.1.5), encoded by k141_595_5777_7201.
- H2O + NAD + 3-Oxo-2-methylpropanoate <-> 2 H+ + NADH + Methylmalonate in the cytosol. (S)-Methylmalonate semialdehyde:NAD+ oxidoreductase (EC 1.2.1.3, 1.1.1.70), encoded by k141_595_5765_7198.
- H2O + NAD + Imidazole acetaldehyde <-> 2 H+ + NADH + 4-Imidazoleacetate in the cytosol. Imidazole acetaldehyde:NAD+ oxidoreductase (EC 1.2.1.3, 1.1.1.70), encoded by k141_595_5765_7198.
- H2O + NAD + 3alpha,7alpha-Dihydroxy-5beta-cholestan-26-al <-> 2 H+ + NADH + 3alpha,7alpha-Dihydroxy-5beta-cholestanate in the cytosol. 3alpha,7alpha-Dihydroxy-5beta-cholestan-26-al:NAD+ oxidoreductase (EC 1.2.1.3, 1.1.1.70), encoded by k141_595_5765_7198.
- H2O + NAD + 3,4-Dihydroxymandelaldehyde <-> 2 H+ + NADH + Dihydroxymandelic acid in the cytosol. 3,4-Dihydroxymandelaldehyde:NAD+ oxidoreductase (EC 1.2.1.5), encoded by k141_595_5777_7201.
- H2O + NAD + 3-Methoxy-4-hydroxyphenylglycolaldehyde <-> 2 H+ + NADH + Vanillylmandelic acid in the cytosol. 3-Methoxy-4-hydroxyphenylglycolaldehyde:NAD+ oxidoreductase (EC 1.2.1.5), encoded by k141_595_5777_7201.
- H2O + NAD + 5-Hydroxyindoleacetaldehyde <-> 2 H+ + NADH + 5-Hydroxyindoleacetate in the cytosol. 5-Hydroxyindoleacetaldehyde:NAD+ oxidoreductase (EC 1.2.1.3, 1.1.1.70), encoded by k141_595_5765_7198.
- H2O + NAD + N4-Acetylaminobutanal <-> 2 H+ + NADH + 4-Acetamidobutanoate in the cytosol. N4-Acetylaminobutanal:NAD+ oxidoreductase (EC 1.2.1.3, 1.1.1.70), encoded by k141_595_5765_7198.
- H2O + NAD + 2-Chloroethanal <-> 2 H+ + NADH + Chloroacetic acid in the cytosol. Chloroacetaldehyde:NAD+ oxidoreductase (EC 1.2.1.3, 1.1.1.70), encoded by k141_595_5765_7198.
- H2O + NAD + Perillaldehyde <-> 2 H+ + NADH + Perillic acid in the cytosol. Aldehyde:NAD+ oxidoreductase (EC 1.2.1.3, 1.1.1.70), encoded by k141_595_5765_7198.
- H2O + NAD + octanal <-> 2 H+ + NADH + octanoate in the cytosol. 1-octanal dehydrogenase (NAD+) (EC 1.2.1.3, 1.1.1.70), encoded by k141_595_5765_7198.
- H2O + NAD + 1-Octanal <-> 2 H+ + NADH + octanoate in the cytosol. fatty aldehyde dehydrogenase (EC 1.2.1.3, 1.1.1.70), encoded by k141_595_5765_7198.
- H2O + NAD + 3-Butyn-1-al <-> 2 H+ + NADH + 3-Butynoate in the cytosol. 3-Butyn-1-al:NAD+ oxidoreductase (EC 1.2.1.3, 1.1.1.70), encoded by k141_595_5765_7198.